Nucleotides in an organism or community that the file does not name
Subsystem of SRR9221974.asm1 (Gibbons-Lab/2021_microbiome_course_data), a genome-scale metabolic model of an organism or community that the file does not name. It holds 5 reactions and 2 genes.
The model file names no subsystems; reactions are grouped by the subsystem or pathway that their identifiers have in BiGG, VMH, KEGG or MetaCyc, so a group may be only a fragment of its pathway.

1. Adenylate kinase (d form)
   DAMP + DATP ⇌ 2 DADP  (cytosol)
   Genes: k79_35_56

2. ADPglucose diphosphatase, EC 3.6.1.13, 3.6.1.21, 3.6.1.9
   ADPglucose + H2O → AMP + D-Glucose 1-phosphate + 2 H+  (cytosol)
   Genes: k79_15_100

3. Adenylate kinase
   CMP + CTP ⇌ 2 CDP  (cytosol)
   Genes: k79_35_56

4. Adenylate kinase
   CTP + DCMP ⇌ CDP + DCDP  (cytosol)
   Genes: k79_35_56

5. Sulfate adenylyltransferase, EC 2.7.7.4
   ATP + H+ + Sulfate → Adenosine 5'-phosphosulfate + Diphosphate  (cytosol)

Genes: k79_35_56, k79_15_100